Pathway: Taurine and hypotaurine metabolism - Commensalibacter melissae AMU001
KEGG pathway coq00430
Organism: Commensalibacter melissae AMU001 (Prokaryotes > Bacteria > Alphaproteobacteria > Commensalibacter)
Genes are placed on KEGG's reference pathway by orthology. The organism may not use every step.
Class: Metabolism > Metabolism of other amino acids

Phosphate acetyltransferase-acetate kinase pathway, acetyl-CoA => acetate (module M00579, complete in this genome):
1. Acetyl-CoA <=> Acetyl phosphate. Acetyl-CoA + Orthophosphate <=> CoA + Acetyl phosphate (R00230, EC 2.3.1.8). Catalysed by phosphate acetyltransferase: D9V35_02560.
2. Acetyl phosphate <=> Acetate. ATP + Acetate <=> ADP + Acetyl phosphate (R00315, EC 2.7.2.1). Catalysed by acetate kinase: D9V35_04710.

Further reactions:
Taurine => 5-L-Glutamyl-taurine. (5-L-Glutamyl)-peptide + Taurine <=> Peptide + 5-L-Glutamyl-taurine (R01687, EC 2.3.2.2). Catalysed by gamma-glutamyltranspeptidase / glutathione hydrolase: ggt (D9V35_03005), D9V35_07520.

Modules complete in this genome:
Phosphate acetyltransferase-acetate kinase pathway, acetyl-CoA => acetate (M00579)
